One subsystem of Model Exported from COBRA Toolbox (emilpaulitz/PCM), a genome-scale metabolic model of an organism or community that the file does not name: 796 reactions and 101 genes (part 9 of 10).

678. photosystem II, EC 1.10.3.9
   2 H2O, water [chloroplast] + 4 H+, proton [chloroplast] + 4 Photon [chloroplast] + 2 Plastoquinone-9 [chloroplast] -> O2, oxygen [chloroplast] + 4 H+, proton [thylakoidLumen] + 2 Plastoquinol-9 [chloroplast]
   Genes: ATws_4_CG10110 and ATws_4_CG10290 and ATws_4_CG10590 and ATws_4_CG10830 and AtCg00070 and AtCg00080 and AtCg00220 and AtCg00270 and AtCg00300 and AtCg00550 and AtCg00560 and AtCg00570 and AtCg00580 and AtCg00690 and AtCg00700 and ATws_4_1G15590 and ATws_4_1G43070 and ATws_4_1G60760 and ATws_4_1G71530 and ATws_4_2G14110 and ATws_4_2G29430 and ATws_4_3G30190 and ATws_4_3G46140 and ATws_4_4G15270

679. photosystem II, EC 1.10.3.9
   2 H2O, water [chloroplast] + 4 H+, proton [chloroplast] + 4 Photon [chloroplast] + 2 Plastoquinone-9 [chloroplast] -> O2, oxygen [chloroplast] + 4 H+, proton [thylakoidLumen] + 2 Plastoquinol-9 [chloroplast]
   Genes: ATws_4_CG10030 and ATws_4_CG10240 and ATws_4_CG10720 and ATws_4_CG10820 and AtCg00070 and AtCg00080 and AtCg00220 and AtCg00270 and AtCg00300 and AtCg00550 and AtCg00560 and AtCg00570 and AtCg00580 and AtCg00690 and AtCg00700 and ATws_4_1G15590 and ATws_4_1G43070 and ATws_4_1G60760 and ATws_4_1G71530 and ATws_4_2G14110 and ATws_4_2G29430 and ATws_4_3G30190 and ATws_4_3G46140 and ATws_4_4G15270

680. photosystem II, EC 1.10.3.9
   2 H2O, water [chloroplast] + 4 H+, proton [chloroplast] + 4 Photon [chloroplast] + 2 Plastoquinone-9 [chloroplast] -> O2, oxygen [chloroplast] + 4 H+, proton [thylakoidLumen] + 2 Plastoquinol-9 [chloroplast]
   Genes: ATws_4_CG10030 and ATws_4_CG10240 and ATws_4_CG10710 and ATws_4_CG10830 and AtCg00070 and AtCg00080 and AtCg00220 and AtCg00270 and AtCg00300 and AtCg00550 and AtCg00560 and AtCg00570 and AtCg00580 and AtCg00690 and AtCg00700 and ATws_4_1G15590 and ATws_4_1G43070 and ATws_4_1G60760 and ATws_4_1G71530 and ATws_4_2G14110 and ATws_4_2G29430 and ATws_4_3G30190 and ATws_4_3G46140 and ATws_4_4G15270

681. photosystem II, EC 1.10.3.9
   2 H2O, water [chloroplast] + 4 H+, proton [chloroplast] + 4 Photon [chloroplast] + 2 Plastoquinone-9 [chloroplast] -> O2, oxygen [chloroplast] + 4 H+, proton [thylakoidLumen] + 2 Plastoquinol-9 [chloroplast]
   Genes: ATws_4_CG10180 and ATws_4_CG10290 and ATws_4_CG10590 and ATws_4_CG10720 and AtCg00070 and AtCg00080 and AtCg00220 and AtCg00270 and AtCg00300 and AtCg00550 and AtCg00560 and AtCg00570 and AtCg00580 and AtCg00690 and AtCg00700 and ATws_4_1G15590 and ATws_4_1G43070 and ATws_4_1G60760 and ATws_4_1G71530 and ATws_4_2G14110 and ATws_4_2G29430 and ATws_4_3G30190 and ATws_4_3G46140 and ATws_4_4G15270

682. photosystem II, EC 1.10.3.9
   2 H2O, water [chloroplast] + 4 H+, proton [chloroplast] + 4 Photon [chloroplast] + 2 Plastoquinone-9 [chloroplast] -> O2, oxygen [chloroplast] + 4 H+, proton [thylakoidLumen] + 2 Plastoquinol-9 [chloroplast]
   Genes: ATws_4_CG10110 and ATws_4_CG10240 and ATws_4_CG10710 and ATws_4_CG10720 and AtCg00070 and AtCg00080 and AtCg00220 and AtCg00270 and AtCg00300 and AtCg00550 and AtCg00560 and AtCg00570 and AtCg00580 and AtCg00690 and AtCg00700 and ATws_4_1G15590 and ATws_4_1G43070 and ATws_4_1G60760 and ATws_4_1G71530 and ATws_4_2G14110 and ATws_4_2G29430 and ATws_4_3G30190 and ATws_4_3G46140 and ATws_4_4G15270

683. photosystem II, EC 1.10.3.9
   2 H2O, water [chloroplast] + 4 H+, proton [chloroplast] + 4 Photon [chloroplast] + 2 Plastoquinone-9 [chloroplast] -> O2, oxygen [chloroplast] + 4 H+, proton [thylakoidLumen] + 2 Plastoquinol-9 [chloroplast]
   Genes: ATws_4_CG10110 and ATws_4_CG10240 and ATws_4_CG10590 and ATws_4_CG10830 and AtCg00070 and AtCg00080 and AtCg00220 and AtCg00270 and AtCg00300 and AtCg00550 and AtCg00560 and AtCg00570 and AtCg00580 and AtCg00690 and AtCg00700 and ATws_4_1G15590 and ATws_4_1G43070 and ATws_4_1G60760 and ATws_4_1G71530 and ATws_4_2G14110 and ATws_4_2G29430 and ATws_4_3G30190 and ATws_4_3G46140 and ATws_4_4G15270

684. photosystem II, EC 1.10.3.9
   2 H2O, water [chloroplast] + 4 H+, proton [chloroplast] + 4 Photon [chloroplast] + 2 Plastoquinone-9 [chloroplast] -> O2, oxygen [chloroplast] + 4 H+, proton [thylakoidLumen] + 2 Plastoquinol-9 [chloroplast]
   Genes: ATws_4_CG10030 and ATws_4_CG10290 and ATws_4_CG10710 and ATws_4_CG10720 and AtCg00070 and AtCg00080 and AtCg00220 and AtCg00270 and AtCg00300 and AtCg00550 and AtCg00560 and AtCg00570 and AtCg00580 and AtCg00690 and AtCg00700 and ATws_4_1G15590 and ATws_4_1G43070 and ATws_4_1G60760 and ATws_4_1G71530 and ATws_4_2G14110 and ATws_4_2G29430 and ATws_4_3G30190 and ATws_4_3G46140 and ATws_4_4G15270

685. photosystem II, EC 1.10.3.9
   2 H2O, water [chloroplast] + 4 H+, proton [chloroplast] + 4 Photon [chloroplast] + 2 Plastoquinone-9 [chloroplast] -> O2, oxygen [chloroplast] + 4 H+, proton [thylakoidLumen] + 2 Plastoquinol-9 [chloroplast]
   Genes: ATws_4_CG10030 and ATws_4_CG10400 and ATws_4_CG10590 and ATws_4_CG10720 and AtCg00070 and AtCg00080 and AtCg00220 and AtCg00270 and AtCg00300 and AtCg00550 and AtCg00560 and AtCg00570 and AtCg00580 and AtCg00690 and AtCg00700 and ATws_4_1G15590 and ATws_4_1G43070 and ATws_4_1G60760 and ATws_4_1G71530 and ATws_4_2G14110 and ATws_4_2G29430 and ATws_4_3G30190 and ATws_4_3G46140 and ATws_4_4G15270

686. photosystem II, EC 1.10.3.9
   2 H2O, water [chloroplast] + 4 H+, proton [chloroplast] + 4 Photon [chloroplast] + 2 Plastoquinone-9 [chloroplast] -> O2, oxygen [chloroplast] + 4 H+, proton [thylakoidLumen] + 2 Plastoquinol-9 [chloroplast]
   Genes: ATws_4_CG10180 and ATws_4_CG10400 and ATws_4_CG10710 and ATws_4_CG10720 and AtCg00070 and AtCg00080 and AtCg00220 and AtCg00270 and AtCg00300 and AtCg00550 and AtCg00560 and AtCg00570 and AtCg00580 and AtCg00690 and AtCg00700 and ATws_4_1G15590 and ATws_4_1G43070 and ATws_4_1G60760 and ATws_4_1G71530 and ATws_4_2G14110 and ATws_4_2G29430 and ATws_4_3G30190 and ATws_4_4G28450 and ATws_4_5G64980

687. photosystem II, EC 1.10.3.9
   2 H2O, water [chloroplast] + 4 H+, proton [chloroplast] + 4 Photon [chloroplast] + 2 Plastoquinone-9 [chloroplast] -> O2, oxygen [chloroplast] + 4 H+, proton [thylakoidLumen] + 2 Plastoquinol-9 [chloroplast]
   Genes: ATws_4_CG10030 and ATws_4_CG10290 and ATws_4_CG10590 and ATws_4_CG10830 and AtCg00070 and AtCg00080 and AtCg00220 and AtCg00270 and AtCg00300 and AtCg00550 and AtCg00560 and AtCg00570 and AtCg00580 and AtCg00690 and AtCg00700 and ATws_4_1G15590 and ATws_4_1G43070 and ATws_4_1G60760 and ATws_4_1G71530 and ATws_4_2G14110 and ATws_4_2G29430 and ATws_4_3G30190 and ATws_4_3G46140 and ATws_4_4G15270

688. photosystem II, EC 1.10.3.9
   2 H2O, water [chloroplast] + 4 H+, proton [chloroplast] + 4 Photon [chloroplast] + 2 Plastoquinone-9 [chloroplast] -> O2, oxygen [chloroplast] + 4 H+, proton [thylakoidLumen] + 2 Plastoquinol-9 [chloroplast]
   Genes: ATws_4_CG10180 and ATws_4_CG10240 and ATws_4_CG10590 and ATws_4_CG10720 and AtCg00070 and AtCg00080 and AtCg00220 and AtCg00270 and AtCg00300 and AtCg00550 and AtCg00560 and AtCg00570 and AtCg00580 and AtCg00690 and AtCg00700 and ATws_4_1G15590 and ATws_4_1G43070 and ATws_4_1G60760 and ATws_4_1G71530 and ATws_4_2G14110 and ATws_4_2G29430 and ATws_4_3G30190 and ATws_4_3G46140 and ATws_4_4G15270

689. photosystem II, EC 1.10.3.9
   2 H2O, water [chloroplast] + 4 H+, proton [chloroplast] + 4 Photon [chloroplast] + 2 Plastoquinone-9 [chloroplast] -> O2, oxygen [chloroplast] + 4 H+, proton [thylakoidLumen] + 2 Plastoquinol-9 [chloroplast]
   Genes: ATws_4_CG10110 and ATws_4_CG10290 and ATws_4_CG10590 and ATws_4_CG10720 and AtCg00070 and AtCg00080 and AtCg00220 and AtCg00270 and AtCg00300 and AtCg00550 and AtCg00560 and AtCg00570 and AtCg00580 and AtCg00690 and AtCg00700 and ATws_4_1G15590 and ATws_4_1G43070 and ATws_4_1G60760 and ATws_4_1G71530 and ATws_4_2G14110 and ATws_4_2G29430 and ATws_4_3G30190 and ATws_4_3G46140 and ATws_4_4G15270

690. photosystem II, EC 1.10.3.9
   2 H2O, water [chloroplast] + 4 H+, proton [chloroplast] + 4 Photon [chloroplast] + 2 Plastoquinone-9 [chloroplast] -> O2, oxygen [chloroplast] + 4 H+, proton [thylakoidLumen] + 2 Plastoquinol-9 [chloroplast]
   Genes: ATws_4_CG10030 and ATws_4_CG10240 and ATws_4_CG10710 and ATws_4_CG10720 and AtCg00070 and AtCg00080 and AtCg00220 and AtCg00270 and AtCg00300 and AtCg00550 and AtCg00560 and AtCg00570 and AtCg00580 and AtCg00690 and AtCg00700 and ATws_4_1G15590 and ATws_4_1G43070 and ATws_4_1G60760 and ATws_4_1G71530 and ATws_4_2G14110 and ATws_4_2G29430 and ATws_4_3G30190 and ATws_4_3G46140 and ATws_4_4G15270

691. photosystem II, EC 1.10.3.9
   2 H2O, water [chloroplast] + 4 H+, proton [chloroplast] + 4 Photon [chloroplast] + 2 Plastoquinone-9 [chloroplast] -> O2, oxygen [chloroplast] + 4 H+, proton [thylakoidLumen] + 2 Plastoquinol-9 [chloroplast]
   Genes: ATws_4_CG10030 and ATws_4_CG10240 and ATws_4_CG10590 and ATws_4_CG10830 and AtCg00070 and AtCg00080 and AtCg00220 and AtCg00270 and AtCg00300 and AtCg00550 and AtCg00560 and AtCg00570 and AtCg00580 and AtCg00690 and AtCg00700 and ATws_4_1G15590 and ATws_4_1G43070 and ATws_4_1G60760 and ATws_4_1G71530 and ATws_4_2G14110 and ATws_4_2G29430 and ATws_4_3G30190 and ATws_4_3G46140 and ATws_4_4G15270

692. photosystem II, EC 1.10.3.9
   2 H2O, water [chloroplast] + 4 H+, proton [chloroplast] + 4 Photon [chloroplast] + 2 Plastoquinone-9 [chloroplast] -> O2, oxygen [chloroplast] + 4 H+, proton [thylakoidLumen] + 2 Plastoquinol-9 [chloroplast]
   Genes: ATws_4_CG10110 and ATws_4_CG10240 and ATws_4_CG10590 and ATws_4_CG10720 and AtCg00070 and AtCg00080 and AtCg00220 and AtCg00270 and AtCg00300 and AtCg00550 and AtCg00560 and AtCg00570 and AtCg00580 and AtCg00690 and AtCg00700 and ATws_4_1G15590 and ATws_4_1G43070 and ATws_4_1G60760 and ATws_4_1G71530 and ATws_4_2G14110 and ATws_4_2G29430 and ATws_4_3G30190 and ATws_4_3G46140 and ATws_4_4G15270

693. photosystem II, EC 1.10.3.9
   2 H2O, water [chloroplast] + 4 H+, proton [chloroplast] + 4 Photon [chloroplast] + 2 Plastoquinone-9 [chloroplast] -> O2, oxygen [chloroplast] + 4 H+, proton [thylakoidLumen] + 2 Plastoquinol-9 [chloroplast]
   Genes: ATws_4_CG10030 and ATws_4_CG10290 and ATws_4_CG10590 and ATws_4_CG10720 and AtCg00070 and AtCg00080 and AtCg00220 and AtCg00270 and AtCg00300 and AtCg00550 and AtCg00560 and AtCg00570 and AtCg00580 and AtCg00690 and AtCg00700 and ATws_4_1G15590 and ATws_4_1G43070 and ATws_4_1G60760 and ATws_4_1G71530 and ATws_4_2G14110 and ATws_4_2G29430 and ATws_4_3G30190 and ATws_4_3G46140 and ATws_4_4G15270

694. photosystem II, EC 1.10.3.9
   2 H2O, water [chloroplast] + 4 H+, proton [chloroplast] + 4 Photon [chloroplast] + 2 Plastoquinone-9 [chloroplast] -> O2, oxygen [chloroplast] + 4 H+, proton [thylakoidLumen] + 2 Plastoquinol-9 [chloroplast]
   Genes: ATws_4_CG10030 and ATws_4_CG10240 and ATws_4_CG10590 and ATws_4_CG10720 and AtCg00070 and AtCg00080 and AtCg00220 and AtCg00270 and AtCg00300 and AtCg00550 and AtCg00560 and AtCg00570 and AtCg00580 and AtCg00690 and AtCg00700 and ATws_4_1G15590 and ATws_4_1G43070 and ATws_4_1G60760 and ATws_4_1G71530 and ATws_4_2G14110 and ATws_4_2G29430 and ATws_4_3G30190 and ATws_4_3G46140 and ATws_4_4G15270

695. photosystem II, EC 1.10.3.9
   2 H2O, water [chloroplast] + 4 H+, proton [chloroplast] + 4 Photon [chloroplast] + 2 Plastoquinone-9 [chloroplast] -> O2, oxygen [chloroplast] + 4 H+, proton [thylakoidLumen] + 2 Plastoquinol-9 [chloroplast]
   Genes: ATws_4_CG10400 and ATws_4_CG10820 and ATws_4_CG10830 and ATws_4_CG11260 and AtCg00070 and AtCg00080 and AtCg00220 and AtCg00270 and AtCg00300 and AtCg00550 and AtCg00560 and AtCg00570 and AtCg00580 and AtCg00690 and AtCg00700 and ATws_4_1G15590 and ATws_4_1G43070 and ATws_4_1G60760 and ATws_4_1G71530 and ATws_4_2G14110 and ATws_4_2G29430 and ATws_4_3G30190 and ATws_4_4G28450 and ATws_4_5G64980

696. photosystem II, EC 1.10.3.9
   2 H2O, water [chloroplast] + 4 H+, proton [chloroplast] + 4 Photon [chloroplast] + 2 Plastoquinone-9 [chloroplast] -> O2, oxygen [chloroplast] + 4 H+, proton [thylakoidLumen] + 2 Plastoquinol-9 [chloroplast]
   Genes: ATws_4_CG10180 and ATws_4_CG10290 and ATws_4_CG10720 and ATws_4_CG10820 and AtCg00070 and AtCg00080 and AtCg00220 and AtCg00270 and AtCg00300 and AtCg00550 and AtCg00560 and AtCg00570 and AtCg00580 and AtCg00690 and AtCg00700 and ATws_4_1G15590 and ATws_4_1G43070 and ATws_4_1G60760 and ATws_4_1G71530 and ATws_4_2G14110 and ATws_4_2G29430 and ATws_4_3G30190 and ATws_4_4G28450 and ATws_4_5G64980

697. photosystem II, EC 1.10.3.9
   2 H2O, water [chloroplast] + 4 H+, proton [chloroplast] + 4 Photon [chloroplast] + 2 Plastoquinone-9 [chloroplast] -> O2, oxygen [chloroplast] + 4 H+, proton [thylakoidLumen] + 2 Plastoquinol-9 [chloroplast]
   Genes: ATws_4_CG10290 and ATws_4_CG10820 and ATws_4_CG10830 and ATws_4_CG11260 and AtCg00070 and AtCg00080 and AtCg00220 and AtCg00270 and AtCg00300 and AtCg00550 and AtCg00560 and AtCg00570 and AtCg00580 and AtCg00690 and AtCg00700 and ATws_4_1G15590 and ATws_4_1G43070 and ATws_4_1G60760 and ATws_4_1G71530 and ATws_4_2G14110 and ATws_4_2G29430 and ATws_4_3G30190 and ATws_4_4G28450 and ATws_4_5G64980

698. photosystem II, EC 1.10.3.9
   2 H2O, water [chloroplast] + 4 H+, proton [chloroplast] + 4 Photon [chloroplast] + 2 Plastoquinone-9 [chloroplast] -> O2, oxygen [chloroplast] + 4 H+, proton [thylakoidLumen] + 2 Plastoquinol-9 [chloroplast]
   Genes: ATws_4_CG10180 and ATws_4_CG10290 and ATws_4_CG10710 and ATws_4_CG10830 and AtCg00070 and AtCg00080 and AtCg00220 and AtCg00270 and AtCg00300 and AtCg00550 and AtCg00560 and AtCg00570 and AtCg00580 and AtCg00690 and AtCg00700 and ATws_4_1G15590 and ATws_4_1G43070 and ATws_4_1G60760 and ATws_4_1G71530 and ATws_4_2G14110 and ATws_4_2G29430 and ATws_4_3G30190 and ATws_4_4G28450 and ATws_4_5G64980

699. photosystem II, EC 1.10.3.9
   2 H2O, water [chloroplast] + 4 H+, proton [chloroplast] + 4 Photon [chloroplast] + 2 Plastoquinone-9 [chloroplast] -> O2, oxygen [chloroplast] + 4 H+, proton [thylakoidLumen] + 2 Plastoquinol-9 [chloroplast]
   Genes: ATws_4_CG10180 and ATws_4_CG10400 and ATws_4_CG10590 and ATws_4_CG10830 and AtCg00070 and AtCg00080 and AtCg00220 and AtCg00270 and AtCg00300 and AtCg00550 and AtCg00560 and AtCg00570 and AtCg00580 and AtCg00690 and AtCg00700 and ATws_4_1G15590 and ATws_4_1G43070 and ATws_4_1G60760 and ATws_4_1G71530 and ATws_4_2G14110 and ATws_4_2G29430 and ATws_4_3G30190 and ATws_4_4G28450 and ATws_4_5G64980

700. photosystem II, EC 1.10.3.9
   2 H2O, water [chloroplast] + 4 H+, proton [chloroplast] + 4 Photon [chloroplast] + 2 Plastoquinone-9 [chloroplast] -> O2, oxygen [chloroplast] + 4 H+, proton [thylakoidLumen] + 2 Plastoquinol-9 [chloroplast]
   Genes: ATws_4_CG10110 and ATws_4_CG10240 and ATws_4_CG10820 and ATws_4_CG10830 and AtCg00070 and AtCg00080 and AtCg00220 and AtCg00270 and AtCg00300 and AtCg00550 and AtCg00560 and AtCg00570 and AtCg00580 and AtCg00690 and AtCg00700 and ATws_4_1G15590 and ATws_4_1G43070 and ATws_4_1G60760 and ATws_4_1G71530 and ATws_4_2G14110 and ATws_4_2G29430 and ATws_4_3G30190 and ATws_4_4G28450 and ATws_4_5G64980

701. photosystem II, EC 1.10.3.9
   2 H2O, water [chloroplast] + 4 H+, proton [chloroplast] + 4 Photon [chloroplast] + 2 Plastoquinone-9 [chloroplast] -> O2, oxygen [chloroplast] + 4 H+, proton [thylakoidLumen] + 2 Plastoquinol-9 [chloroplast]
   Genes: ATws_4_CG10030 and ATws_4_CG10400 and ATws_4_CG10720 and ATws_4_CG10820 and AtCg00070 and AtCg00080 and AtCg00220 and AtCg00270 and AtCg00300 and AtCg00550 and AtCg00560 and AtCg00570 and AtCg00580 and AtCg00690 and AtCg00700 and ATws_4_1G15590 and ATws_4_1G43070 and ATws_4_1G60760 and ATws_4_1G71530 and ATws_4_2G14110 and ATws_4_2G29430 and ATws_4_3G30190 and ATws_4_4G28450 and ATws_4_5G64980

702. photosystem II, EC 1.10.3.9
   2 H2O, water [chloroplast] + 4 H+, proton [chloroplast] + 4 Photon [chloroplast] + 2 Plastoquinone-9 [chloroplast] -> O2, oxygen [chloroplast] + 4 H+, proton [thylakoidLumen] + 2 Plastoquinol-9 [chloroplast]
   Genes: ATws_4_CG10030 and ATws_4_CG10400 and ATws_4_CG10710 and ATws_4_CG10830 and AtCg00070 and AtCg00080 and AtCg00220 and AtCg00270 and AtCg00300 and AtCg00550 and AtCg00560 and AtCg00570 and AtCg00580 and AtCg00690 and AtCg00700 and ATws_4_1G15590 and ATws_4_1G43070 and ATws_4_1G60760 and ATws_4_1G71530 and ATws_4_2G14110 and ATws_4_2G29430 and ATws_4_3G30190 and ATws_4_4G28450 and ATws_4_5G64980

703. photosystem II, EC 1.10.3.9
   2 H2O, water [chloroplast] + 4 H+, proton [chloroplast] + 4 Photon [chloroplast] + 2 Plastoquinone-9 [chloroplast] -> O2, oxygen [chloroplast] + 4 H+, proton [thylakoidLumen] + 2 Plastoquinol-9 [chloroplast]
   Genes: ATws_4_CG10030 and ATws_4_CG10290 and ATws_4_CG10820 and ATws_4_CG10830 and AtCg00070 and AtCg00080 and AtCg00220 and AtCg00270 and AtCg00300 and AtCg00550 and AtCg00560 and AtCg00570 and AtCg00580 and AtCg00690 and AtCg00700 and ATws_4_1G15590 and ATws_4_1G43070 and ATws_4_1G60760 and ATws_4_1G71530 and ATws_4_2G14110 and ATws_4_2G29430 and ATws_4_3G30190 and ATws_4_4G28450 and ATws_4_5G64980

704. photosystem II, EC 1.10.3.9
   2 H2O, water [chloroplast] + 4 H+, proton [chloroplast] + 4 Photon [chloroplast] + 2 Plastoquinone-9 [chloroplast] -> O2, oxygen [chloroplast] + 4 H+, proton [thylakoidLumen] + 2 Plastoquinol-9 [chloroplast]
   Genes: ATws_4_CG10180 and ATws_4_CG10240 and ATws_4_CG10720 and ATws_4_CG10820 and AtCg00070 and AtCg00080 and AtCg00220 and AtCg00270 and AtCg00300 and AtCg00550 and AtCg00560 and AtCg00570 and AtCg00580 and AtCg00690 and AtCg00700 and ATws_4_1G15590 and ATws_4_1G43070 and ATws_4_1G60760 and ATws_4_1G71530 and ATws_4_2G14110 and ATws_4_2G29430 and ATws_4_3G30190 and ATws_4_4G28450 and ATws_4_5G64980

705. photosystem II, EC 1.10.3.9
   2 H2O, water [chloroplast] + 4 H+, proton [chloroplast] + 4 Photon [chloroplast] + 2 Plastoquinone-9 [chloroplast] -> O2, oxygen [chloroplast] + 4 H+, proton [thylakoidLumen] + 2 Plastoquinol-9 [chloroplast]
   Genes: ATws_4_CG10180 and ATws_4_CG10240 and ATws_4_CG10710 and ATws_4_CG10830 and AtCg00070 and AtCg00080 and AtCg00220 and AtCg00270 and AtCg00300 and AtCg00550 and AtCg00560 and AtCg00570 and AtCg00580 and AtCg00690 and AtCg00700 and ATws_4_1G15590 and ATws_4_1G43070 and ATws_4_1G60760 and ATws_4_1G71530 and ATws_4_2G14110 and ATws_4_2G29430 and ATws_4_3G30190 and ATws_4_4G28450 and ATws_4_5G64980

706. photosystem II, EC 1.10.3.9
   2 H2O, water [chloroplast] + 4 H+, proton [chloroplast] + 4 Photon [chloroplast] + 2 Plastoquinone-9 [chloroplast] -> O2, oxygen [chloroplast] + 4 H+, proton [thylakoidLumen] + 2 Plastoquinol-9 [chloroplast]
   Genes: ATws_4_CG10110 and ATws_4_CG10400 and ATws_4_CG10710 and ATws_4_CG10720 and AtCg00070 and AtCg00080 and AtCg00220 and AtCg00270 and AtCg00300 and AtCg00550 and AtCg00560 and AtCg00570 and AtCg00580 and AtCg00690 and AtCg00700 and ATws_4_1G15590 and ATws_4_1G43070 and ATws_4_1G60760 and ATws_4_1G71530 and ATws_4_2G14110 and ATws_4_2G29430 and ATws_4_3G30190 and ATws_4_4G28450 and ATws_4_5G64980

707. photosystem II, EC 1.10.3.9
   2 H2O, water [chloroplast] + 4 H+, proton [chloroplast] + 4 Photon [chloroplast] + 2 Plastoquinone-9 [chloroplast] -> O2, oxygen [chloroplast] + 4 H+, proton [thylakoidLumen] + 2 Plastoquinol-9 [chloroplast]
   Genes: ATws_4_CG10110 and ATws_4_CG10290 and ATws_4_CG10720 and ATws_4_CG10820 and AtCg00070 and AtCg00080 and AtCg00220 and AtCg00270 and AtCg00300 and AtCg00550 and AtCg00560 and AtCg00570 and AtCg00580 and AtCg00690 and AtCg00700 and ATws_4_1G15590 and ATws_4_1G43070 and ATws_4_1G60760 and ATws_4_1G71530 and ATws_4_2G14110 and ATws_4_2G29430 and ATws_4_3G30190 and ATws_4_4G28450 and ATws_4_5G64980

708. photosystem II, EC 1.10.3.9
   2 H2O, water [chloroplast] + 4 H+, proton [chloroplast] + 4 Photon [chloroplast] + 2 Plastoquinone-9 [chloroplast] -> O2, oxygen [chloroplast] + 4 H+, proton [thylakoidLumen] + 2 Plastoquinol-9 [chloroplast]
   Genes: ATws_4_CG10240 and ATws_4_CG10820 and ATws_4_CG10830 and ATws_4_CG11260 and AtCg00070 and AtCg00080 and AtCg00220 and AtCg00270 and AtCg00300 and AtCg00550 and AtCg00560 and AtCg00570 and AtCg00580 and AtCg00690 and AtCg00700 and ATws_4_1G15590 and ATws_4_1G43070 and ATws_4_1G60760 and ATws_4_1G71530 and ATws_4_2G14110 and ATws_4_2G29430 and ATws_4_3G30190 and ATws_4_4G28450 and ATws_4_5G64980

709. photosystem II, EC 1.10.3.9
   2 H2O, water [chloroplast] + 4 H+, proton [chloroplast] + 4 Photon [chloroplast] + 2 Plastoquinone-9 [chloroplast] -> O2, oxygen [chloroplast] + 4 H+, proton [thylakoidLumen] + 2 Plastoquinol-9 [chloroplast]
   Genes: ATws_4_CG10110 and ATws_4_CG10290 and ATws_4_CG10710 and ATws_4_CG10830 and AtCg00070 and AtCg00080 and AtCg00220 and AtCg00270 and AtCg00300 and AtCg00550 and AtCg00560 and AtCg00570 and AtCg00580 and AtCg00690 and AtCg00700 and ATws_4_1G15590 and ATws_4_1G43070 and ATws_4_1G60760 and ATws_4_1G71530 and ATws_4_2G14110 and ATws_4_2G29430 and ATws_4_3G30190 and ATws_4_4G28450 and ATws_4_5G64980

710. photosystem II, EC 1.10.3.9
   2 H2O, water [chloroplast] + 4 H+, proton [chloroplast] + 4 Photon [chloroplast] + 2 Plastoquinone-9 [chloroplast] -> O2, oxygen [chloroplast] + 4 H+, proton [thylakoidLumen] + 2 Plastoquinol-9 [chloroplast]
   Genes: ATws_4_CG10110 and ATws_4_CG10400 and ATws_4_CG10590 and ATws_4_CG10830 and AtCg00070 and AtCg00080 and AtCg00220 and AtCg00270 and AtCg00300 and AtCg00550 and AtCg00560 and AtCg00570 and AtCg00580 and AtCg00690 and AtCg00700 and ATws_4_1G15590 and ATws_4_1G43070 and ATws_4_1G60760 and ATws_4_1G71530 and ATws_4_2G14110 and ATws_4_2G29430 and ATws_4_3G30190 and ATws_4_4G28450 and ATws_4_5G64980

711. photosystem II, EC 1.10.3.9
   2 H2O, water [chloroplast] + 4 H+, proton [chloroplast] + 4 Photon [chloroplast] + 2 Plastoquinone-9 [chloroplast] -> O2, oxygen [chloroplast] + 4 H+, proton [thylakoidLumen] + 2 Plastoquinol-9 [chloroplast]
   Genes: ATws_4_CG10030 and ATws_4_CG10240 and ATws_4_CG10820 and ATws_4_CG10830 and AtCg00070 and AtCg00080 and AtCg00220 and AtCg00270 and AtCg00300 and AtCg00550 and AtCg00560 and AtCg00570 and AtCg00580 and AtCg00690 and AtCg00700 and ATws_4_1G15590 and ATws_4_1G43070 and ATws_4_1G60760 and ATws_4_1G71530 and ATws_4_2G14110 and ATws_4_2G29430 and ATws_4_3G30190 and ATws_4_4G28450 and ATws_4_5G64980

712. photosystem II, EC 1.10.3.9
   2 H2O, water [chloroplast] + 4 H+, proton [chloroplast] + 4 Photon [chloroplast] + 2 Plastoquinone-9 [chloroplast] -> O2, oxygen [chloroplast] + 4 H+, proton [thylakoidLumen] + 2 Plastoquinol-9 [chloroplast]
   Genes: ATws_4_CG10180 and ATws_4_CG10290 and ATws_4_CG10710 and ATws_4_CG10720 and AtCg00070 and AtCg00080 and AtCg00220 and AtCg00270 and AtCg00300 and AtCg00550 and AtCg00560 and AtCg00570 and AtCg00580 and AtCg00690 and AtCg00700 and ATws_4_1G15590 and ATws_4_1G43070 and ATws_4_1G60760 and ATws_4_1G71530 and ATws_4_2G14110 and ATws_4_2G29430 and ATws_4_3G30190 and ATws_4_4G28450 and ATws_4_5G64980

713. photosystem II, EC 1.10.3.9
   2 H2O, water [chloroplast] + 4 H+, proton [chloroplast] + 4 Photon [chloroplast] + 2 Plastoquinone-9 [chloroplast] -> O2, oxygen [chloroplast] + 4 H+, proton [thylakoidLumen] + 2 Plastoquinol-9 [chloroplast]
   Genes: ATws_4_CG10180 and ATws_4_CG10400 and ATws_4_CG10590 and ATws_4_CG10720 and AtCg00070 and AtCg00080 and AtCg00220 and AtCg00270 and AtCg00300 and AtCg00550 and AtCg00560 and AtCg00570 and AtCg00580 and AtCg00690 and AtCg00700 and ATws_4_1G15590 and ATws_4_1G43070 and ATws_4_1G60760 and ATws_4_1G71530 and ATws_4_2G14110 and ATws_4_2G29430 and ATws_4_3G30190 and ATws_4_4G28450 and ATws_4_5G64980

714. photosystem II, EC 1.10.3.9
   2 H2O, water [chloroplast] + 4 H+, proton [chloroplast] + 4 Photon [chloroplast] + 2 Plastoquinone-9 [chloroplast] -> O2, oxygen [chloroplast] + 4 H+, proton [thylakoidLumen] + 2 Plastoquinol-9 [chloroplast]
   Genes: ATws_4_CG10180 and ATws_4_CG10290 and ATws_4_CG10590 and ATws_4_CG10830 and AtCg00070 and AtCg00080 and AtCg00220 and AtCg00270 and AtCg00300 and AtCg00550 and AtCg00560 and AtCg00570 and AtCg00580 and AtCg00690 and AtCg00700 and ATws_4_1G15590 and ATws_4_1G43070 and ATws_4_1G60760 and ATws_4_1G71530 and ATws_4_2G14110 and ATws_4_2G29430 and ATws_4_3G30190 and ATws_4_4G28450 and ATws_4_5G64980

715. photosystem II, EC 1.10.3.9
   2 H2O, water [chloroplast] + 4 H+, proton [chloroplast] + 4 Photon [chloroplast] + 2 Plastoquinone-9 [chloroplast] -> O2, oxygen [chloroplast] + 4 H+, proton [thylakoidLumen] + 2 Plastoquinol-9 [chloroplast]
   Genes: ATws_4_CG10110 and ATws_4_CG10240 and ATws_4_CG10720 and ATws_4_CG10820 and AtCg00070 and AtCg00080 and AtCg00220 and AtCg00270 and AtCg00300 and AtCg00550 and AtCg00560 and AtCg00570 and AtCg00580 and AtCg00690 and AtCg00700 and ATws_4_1G15590 and ATws_4_1G43070 and ATws_4_1G60760 and ATws_4_1G71530 and ATws_4_2G14110 and ATws_4_2G29430 and ATws_4_3G30190 and ATws_4_4G28450 and ATws_4_5G64980

716. photosystem II, EC 1.10.3.9
   2 H2O, water [chloroplast] + 4 H+, proton [chloroplast] + 4 Photon [chloroplast] + 2 Plastoquinone-9 [chloroplast] -> O2, oxygen [chloroplast] + 4 H+, proton [thylakoidLumen] + 2 Plastoquinol-9 [chloroplast]
   Genes: ATws_4_CG10110 and ATws_4_CG10240 and ATws_4_CG10710 and ATws_4_CG10830 and AtCg00070 and AtCg00080 and AtCg00220 and AtCg00270 and AtCg00300 and AtCg00550 and AtCg00560 and AtCg00570 and AtCg00580 and AtCg00690 and AtCg00700 and ATws_4_1G15590 and ATws_4_1G43070 and ATws_4_1G60760 and ATws_4_1G71530 and ATws_4_2G14110 and ATws_4_2G29430 and ATws_4_3G30190 and ATws_4_4G28450 and ATws_4_5G64980

717. photosystem II, EC 1.10.3.9
   2 H2O, water [chloroplast] + 4 H+, proton [chloroplast] + 4 Photon [chloroplast] + 2 Plastoquinone-9 [chloroplast] -> O2, oxygen [chloroplast] + 4 H+, proton [thylakoidLumen] + 2 Plastoquinol-9 [chloroplast]
   Genes: ATws_4_CG10030 and ATws_4_CG10400 and ATws_4_CG10710 and ATws_4_CG10720 and AtCg00070 and AtCg00080 and AtCg00220 and AtCg00270 and AtCg00300 and AtCg00550 and AtCg00560 and AtCg00570 and AtCg00580 and AtCg00690 and AtCg00700 and ATws_4_1G15590 and ATws_4_1G43070 and ATws_4_1G60760 and ATws_4_1G71530 and ATws_4_2G14110 and ATws_4_2G29430 and ATws_4_3G30190 and ATws_4_4G28450 and ATws_4_5G64980

718. photosystem II, EC 1.10.3.9
   2 H2O, water [chloroplast] + 4 H+, proton [chloroplast] + 4 Photon [chloroplast] + 2 Plastoquinone-9 [chloroplast] -> O2, oxygen [chloroplast] + 4 H+, proton [thylakoidLumen] + 2 Plastoquinol-9 [chloroplast]
   Genes: ATws_4_CG10030 and ATws_4_CG10290 and ATws_4_CG10720 and ATws_4_CG10820 and AtCg00070 and AtCg00080 and AtCg00220 and AtCg00270 and AtCg00300 and AtCg00550 and AtCg00560 and AtCg00570 and AtCg00580 and AtCg00690 and AtCg00700 and ATws_4_1G15590 and ATws_4_1G43070 and ATws_4_1G60760 and ATws_4_1G71530 and ATws_4_2G14110 and ATws_4_2G29430 and ATws_4_3G30190 and ATws_4_4G28450 and ATws_4_5G64980

719. photosystem II, EC 1.10.3.9
   2 H2O, water [chloroplast] + 4 H+, proton [chloroplast] + 4 Photon [chloroplast] + 2 Plastoquinone-9 [chloroplast] -> O2, oxygen [chloroplast] + 4 H+, proton [thylakoidLumen] + 2 Plastoquinol-9 [chloroplast]
   Genes: ATws_4_CG10400 and ATws_4_CG10710 and ATws_4_CG10720 and ATws_4_CG11260 and AtCg00070 and AtCg00080 and AtCg00220 and AtCg00270 and AtCg00300 and AtCg00550 and AtCg00560 and AtCg00570 and AtCg00580 and AtCg00690 and AtCg00700 and ATws_4_1G15590 and ATws_4_1G43070 and ATws_4_1G60760 and ATws_4_1G71530 and ATws_4_2G14110 and ATws_4_2G29430 and ATws_4_3G30190 and ATws_4_4G28450 and ATws_4_5G64980

720. photosystem II, EC 1.10.3.9
   2 H2O, water [chloroplast] + 4 H+, proton [chloroplast] + 4 Photon [chloroplast] + 2 Plastoquinone-9 [chloroplast] -> O2, oxygen [chloroplast] + 4 H+, proton [thylakoidLumen] + 2 Plastoquinol-9 [chloroplast]
   Genes: ATws_4_CG10030 and ATws_4_CG10290 and ATws_4_CG10710 and ATws_4_CG10830 and AtCg00070 and AtCg00080 and AtCg00220 and AtCg00270 and AtCg00300 and AtCg00550 and AtCg00560 and AtCg00570 and AtCg00580 and AtCg00690 and AtCg00700 and ATws_4_1G15590 and ATws_4_1G43070 and ATws_4_1G60760 and ATws_4_1G71530 and ATws_4_2G14110 and ATws_4_2G29430 and ATws_4_3G30190 and ATws_4_4G28450 and ATws_4_5G64980

721. photosystem II, EC 1.10.3.9
   2 H2O, water [chloroplast] + 4 H+, proton [chloroplast] + 4 Photon [chloroplast] + 2 Plastoquinone-9 [chloroplast] -> O2, oxygen [chloroplast] + 4 H+, proton [thylakoidLumen] + 2 Plastoquinol-9 [chloroplast]
   Genes: ATws_4_CG10180 and ATws_4_CG10240 and ATws_4_CG10710 and ATws_4_CG10720 and AtCg00070 and AtCg00080 and AtCg00220 and AtCg00270 and AtCg00300 and AtCg00550 and AtCg00560 and AtCg00570 and AtCg00580 and AtCg00690 and AtCg00700 and ATws_4_1G15590 and ATws_4_1G43070 and ATws_4_1G60760 and ATws_4_1G71530 and ATws_4_2G14110 and ATws_4_2G29430 and ATws_4_3G30190 and ATws_4_4G28450 and ATws_4_5G64980

722. photosystem II, EC 1.10.3.9
   2 H2O, water [chloroplast] + 4 H+, proton [chloroplast] + 4 Photon [chloroplast] + 2 Plastoquinone-9 [chloroplast] -> O2, oxygen [chloroplast] + 4 H+, proton [thylakoidLumen] + 2 Plastoquinol-9 [chloroplast]
   Genes: ATws_4_CG10030 and ATws_4_CG10400 and ATws_4_CG10590 and ATws_4_CG10830 and AtCg00070 and AtCg00080 and AtCg00220 and AtCg00270 and AtCg00300 and AtCg00550 and AtCg00560 and AtCg00570 and AtCg00580 and AtCg00690 and AtCg00700 and ATws_4_1G15590 and ATws_4_1G43070 and ATws_4_1G60760 and ATws_4_1G71530 and ATws_4_2G14110 and ATws_4_2G29430 and ATws_4_3G30190 and ATws_4_4G28450 and ATws_4_5G64980

723. photosystem II, EC 1.10.3.9
   2 H2O, water [chloroplast] + 4 H+, proton [chloroplast] + 4 Photon [chloroplast] + 2 Plastoquinone-9 [chloroplast] -> O2, oxygen [chloroplast] + 4 H+, proton [thylakoidLumen] + 2 Plastoquinol-9 [chloroplast]
   Genes: ATws_4_CG10180 and ATws_4_CG10240 and ATws_4_CG10590 and ATws_4_CG10830 and AtCg00070 and AtCg00080 and AtCg00220 and AtCg00270 and AtCg00300 and AtCg00550 and AtCg00560 and AtCg00570 and AtCg00580 and AtCg00690 and AtCg00700 and ATws_4_1G15590 and ATws_4_1G43070 and ATws_4_1G60760 and ATws_4_1G71530 and ATws_4_2G14110 and ATws_4_2G29430 and ATws_4_3G30190 and ATws_4_4G28450 and ATws_4_5G64980

724. photosystem II, EC 1.10.3.9
   2 H2O, water [chloroplast] + 4 H+, proton [chloroplast] + 4 Photon [chloroplast] + 2 Plastoquinone-9 [chloroplast] -> O2, oxygen [chloroplast] + 4 H+, proton [thylakoidLumen] + 2 Plastoquinol-9 [chloroplast]
   Genes: ATws_4_CG10110 and ATws_4_CG10290 and ATws_4_CG10710 and ATws_4_CG10720 and AtCg00070 and AtCg00080 and AtCg00220 and AtCg00270 and AtCg00300 and AtCg00550 and AtCg00560 and AtCg00570 and AtCg00580 and AtCg00690 and AtCg00700 and ATws_4_1G15590 and ATws_4_1G43070 and ATws_4_1G60760 and ATws_4_1G71530 and ATws_4_2G14110 and ATws_4_2G29430 and ATws_4_3G30190 and ATws_4_4G28450 and ATws_4_5G64980

725. photosystem II, EC 1.10.3.9
   2 H2O, water [chloroplast] + 4 H+, proton [chloroplast] + 4 Photon [chloroplast] + 2 Plastoquinone-9 [chloroplast] -> O2, oxygen [chloroplast] + 4 H+, proton [thylakoidLumen] + 2 Plastoquinol-9 [chloroplast]
   Genes: ATws_4_CG10110 and ATws_4_CG10400 and ATws_4_CG10590 and ATws_4_CG10720 and AtCg00070 and AtCg00080 and AtCg00220 and AtCg00270 and AtCg00300 and AtCg00550 and AtCg00560 and AtCg00570 and AtCg00580 and AtCg00690 and AtCg00700 and ATws_4_1G15590 and ATws_4_1G43070 and ATws_4_1G60760 and ATws_4_1G71530 and ATws_4_2G14110 and ATws_4_2G29430 and ATws_4_3G30190 and ATws_4_4G28450 and ATws_4_5G64980

726. photosystem II, EC 1.10.3.9
   2 H2O, water [chloroplast] + 4 H+, proton [chloroplast] + 4 Photon [chloroplast] + 2 Plastoquinone-9 [chloroplast] -> O2, oxygen [chloroplast] + 4 H+, proton [thylakoidLumen] + 2 Plastoquinol-9 [chloroplast]
   Genes: ATws_4_CG10110 and ATws_4_CG10290 and ATws_4_CG10590 and ATws_4_CG10830 and AtCg00070 and AtCg00080 and AtCg00220 and AtCg00270 and AtCg00300 and AtCg00550 and AtCg00560 and AtCg00570 and AtCg00580 and AtCg00690 and AtCg00700 and ATws_4_1G15590 and ATws_4_1G43070 and ATws_4_1G60760 and ATws_4_1G71530 and ATws_4_2G14110 and ATws_4_2G29430 and ATws_4_3G30190 and ATws_4_4G28450 and ATws_4_5G64980

727. photosystem II, EC 1.10.3.9
   2 H2O, water [chloroplast] + 4 H+, proton [chloroplast] + 4 Photon [chloroplast] + 2 Plastoquinone-9 [chloroplast] -> O2, oxygen [chloroplast] + 4 H+, proton [thylakoidLumen] + 2 Plastoquinol-9 [chloroplast]
   Genes: ATws_4_CG10030 and ATws_4_CG10240 and ATws_4_CG10720 and ATws_4_CG10820 and AtCg00070 and AtCg00080 and AtCg00220 and AtCg00270 and AtCg00300 and AtCg00550 and AtCg00560 and AtCg00570 and AtCg00580 and AtCg00690 and AtCg00700 and ATws_4_1G15590 and ATws_4_1G43070 and ATws_4_1G60760 and ATws_4_1G71530 and ATws_4_2G14110 and ATws_4_2G29430 and ATws_4_3G30190 and ATws_4_4G28450 and ATws_4_5G64980

728. photosystem II, EC 1.10.3.9
   2 H2O, water [chloroplast] + 4 H+, proton [chloroplast] + 4 Photon [chloroplast] + 2 Plastoquinone-9 [chloroplast] -> O2, oxygen [chloroplast] + 4 H+, proton [thylakoidLumen] + 2 Plastoquinol-9 [chloroplast]
   Genes: ATws_4_CG10030 and ATws_4_CG10240 and ATws_4_CG10710 and ATws_4_CG10830 and AtCg00070 and AtCg00080 and AtCg00220 and AtCg00270 and AtCg00300 and AtCg00550 and AtCg00560 and AtCg00570 and AtCg00580 and AtCg00690 and AtCg00700 and ATws_4_1G15590 and ATws_4_1G43070 and ATws_4_1G60760 and ATws_4_1G71530 and ATws_4_2G14110 and ATws_4_2G29430 and ATws_4_3G30190 and ATws_4_4G28450 and ATws_4_5G64980

729. photosystem II, EC 1.10.3.9
   2 H2O, water [chloroplast] + 4 H+, proton [chloroplast] + 4 Photon [chloroplast] + 2 Plastoquinone-9 [chloroplast] -> O2, oxygen [chloroplast] + 4 H+, proton [thylakoidLumen] + 2 Plastoquinol-9 [chloroplast]
   Genes: ATws_4_CG10180 and ATws_4_CG10290 and ATws_4_CG10590 and ATws_4_CG10720 and AtCg00070 and AtCg00080 and AtCg00220 and AtCg00270 and AtCg00300 and AtCg00550 and AtCg00560 and AtCg00570 and AtCg00580 and AtCg00690 and AtCg00700 and ATws_4_1G15590 and ATws_4_1G43070 and ATws_4_1G60760 and ATws_4_1G71530 and ATws_4_2G14110 and ATws_4_2G29430 and ATws_4_3G30190 and ATws_4_4G28450 and ATws_4_5G64980

730. photosystem II, EC 1.10.3.9
   2 H2O, water [chloroplast] + 4 H+, proton [chloroplast] + 4 Photon [chloroplast] + 2 Plastoquinone-9 [chloroplast] -> O2, oxygen [chloroplast] + 4 H+, proton [thylakoidLumen] + 2 Plastoquinol-9 [chloroplast]
   Genes: ATws_4_CG10290 and ATws_4_CG10720 and ATws_4_CG10820 and ATws_4_CG11260 and AtCg00070 and AtCg00080 and AtCg00220 and AtCg00270 and AtCg00300 and AtCg00550 and AtCg00560 and AtCg00570 and AtCg00580 and AtCg00690 and AtCg00700 and ATws_4_1G15590 and ATws_4_1G43070 and ATws_4_1G60760 and ATws_4_1G71530 and ATws_4_2G14110 and ATws_4_2G29430 and ATws_4_3G30190 and ATws_4_4G28450 and ATws_4_5G64980

731. photosystem II, EC 1.10.3.9
   2 H2O, water [chloroplast] + 4 H+, proton [chloroplast] + 4 Photon [chloroplast] + 2 Plastoquinone-9 [chloroplast] -> O2, oxygen [chloroplast] + 4 H+, proton [thylakoidLumen] + 2 Plastoquinol-9 [chloroplast]
   Genes: ATws_4_CG10110 and ATws_4_CG10240 and ATws_4_CG10710 and ATws_4_CG10720 and AtCg00070 and AtCg00080 and AtCg00220 and AtCg00270 and AtCg00300 and AtCg00550 and AtCg00560 and AtCg00570 and AtCg00580 and AtCg00690 and AtCg00700 and ATws_4_1G15590 and ATws_4_1G43070 and ATws_4_1G60760 and ATws_4_1G71530 and ATws_4_2G14110 and ATws_4_2G29430 and ATws_4_3G30190 and ATws_4_4G28450 and ATws_4_5G64980

732. photosystem II, EC 1.10.3.9
   2 H2O, water [chloroplast] + 4 H+, proton [chloroplast] + 4 Photon [chloroplast] + 2 Plastoquinone-9 [chloroplast] -> O2, oxygen [chloroplast] + 4 H+, proton [thylakoidLumen] + 2 Plastoquinol-9 [chloroplast]
   Genes: ATws_4_CG10110 and ATws_4_CG10240 and ATws_4_CG10590 and ATws_4_CG10830 and AtCg00070 and AtCg00080 and AtCg00220 and AtCg00270 and AtCg00300 and AtCg00550 and AtCg00560 and AtCg00570 and AtCg00580 and AtCg00690 and AtCg00700 and ATws_4_1G15590 and ATws_4_1G43070 and ATws_4_1G60760 and ATws_4_1G71530 and ATws_4_2G14110 and ATws_4_2G29430 and ATws_4_3G30190 and ATws_4_4G28450 and ATws_4_5G64980

733. photosystem II, EC 1.10.3.9
   2 H2O, water [chloroplast] + 4 H+, proton [chloroplast] + 4 Photon [chloroplast] + 2 Plastoquinone-9 [chloroplast] -> O2, oxygen [chloroplast] + 4 H+, proton [thylakoidLumen] + 2 Plastoquinol-9 [chloroplast]
   Genes: ATws_4_CG10030 and ATws_4_CG10290 and ATws_4_CG10710 and ATws_4_CG10720 and AtCg00070 and AtCg00080 and AtCg00220 and AtCg00270 and AtCg00300 and AtCg00550 and AtCg00560 and AtCg00570 and AtCg00580 and AtCg00690 and AtCg00700 and ATws_4_1G15590 and ATws_4_1G43070 and ATws_4_1G60760 and ATws_4_1G71530 and ATws_4_2G14110 and ATws_4_2G29430 and ATws_4_3G30190 and ATws_4_4G28450 and ATws_4_5G64980

734. photosystem II, EC 1.10.3.9
   2 H2O, water [chloroplast] + 4 H+, proton [chloroplast] + 4 Photon [chloroplast] + 2 Plastoquinone-9 [chloroplast] -> O2, oxygen [chloroplast] + 4 H+, proton [thylakoidLumen] + 2 Plastoquinol-9 [chloroplast]
   Genes: ATws_4_CG10030 and ATws_4_CG10400 and ATws_4_CG10590 and ATws_4_CG10720 and AtCg00070 and AtCg00080 and AtCg00220 and AtCg00270 and AtCg00300 and AtCg00550 and AtCg00560 and AtCg00570 and AtCg00580 and AtCg00690 and AtCg00700 and ATws_4_1G15590 and ATws_4_1G43070 and ATws_4_1G60760 and ATws_4_1G71530 and ATws_4_2G14110 and ATws_4_2G29430 and ATws_4_3G30190 and ATws_4_4G28450 and ATws_4_5G64980

Subsystem: Lightreactions